Lactobacillus plantarum subsp. plantarum NC8 (Tjmoutinho/Lactobacillus): Peptidoglycan biosynthesis
Organism: Lactiplantibacillus plantarum subsp. plantarum NC8
7 reactions and 5 genes.
The model file names no subsystems; reactions are grouped by the subsystem or pathway that their identifiers have in BiGG, VMH, KEGG or MetaCyc, so a group may be only a fragment of its pathway.

1. UDP-N-acetylmuramoyl-L-alanyl-D-glutamate:L-lysine gamma-ligase (ADP-forming) (rxn02009_c), EC 6.3.2.7
   ATP + L-Lysine + UDP-N-acetylmuramoyl-L-alanyl-D-glutamate <=> ADP + Phosphate + H+ + UDP-N-acetylmuramoyl-L-alanyl-D-glutamyl-L-lysine  (cytosol)
   Genes: 1036177_._3_._peg_._1915

2. Undecaprenyl-diphosphate phosphohydrolase (rxn03901_c), EC 3.6.1.27
   H2O + Bactoprenyl diphosphate => Phosphate + 2 H+ + Undecaprenylphosphate  (cytosol)
   Genes: 1036177_._3_._peg_._355

3. UDPMurAc(oyl-L-Ala-D-gamma-Glu-L-Lys-D-Ala-D-Ala):undecaprenyl-phosphate phospho-N-acetylmuramoyl-pentapeptide-transferase (rxn03903_c), EC 2.7.8.13
   Undecaprenylphosphate + UDPMurAc(oyl-L-Ala-D-gamma-Glu-L-Lys-D-Ala-D-Ala) <=> UMP + MurAc(oyl-L-Ala-D-gamma-Glu-L-Lys-D-Ala-D-Ala)-diphospho- undecaprenol  (cytosol)
   Genes: 1036177_._3_._peg_._2502

4. UDP-N-acetylmuramoyl-L-alanyl-gamma-D-glutamyl-meso-2,6-diaminopimeloyl-D-alanyl-D-alanine:undecaprenyl-phosphate phospho-N-acetylmuramoyl-pentapeptide-transferase (rxn03904_c), EC 2.7.8.13
   Undecaprenylphosphate + UDP-N-acetylmuramoyl-L-alanyl-D-glutamyl-6-carboxy-L-lysyl-D-alanyl- D-alanine <=> UMP + Undecaprenyl-diphospho-N-acetylmuramoyl-L-alanyl-D-glutamyl-meso-2-6-diaminopimeloyl-D-alanyl-D-alanine  (cytosol)
   Genes: 1036177_._3_._peg_._2502

5. UDP-N-acetyl-D-glucosamine:undecaprenyl-diphospho-N-acetylmuramoyl-L-alanyl-gamma-D-glutamyl-meso-2,6-diaminopimeloyl-D-alanyl-D-alanine 4-beta-N-acetylglucosaminlytransferase (rxn03408_c), EC 2.4.1.227
   UDP-N-acetylglucosamine + Undecaprenyl-diphospho-N-acetylmuramoyl-L-alanyl-D-glutamyl-meso-2-6-diaminopimeloyl-D-alanyl-D-alanine <=> UDP + Undecaprenyl-diphospho-N-acetylmuramoyl--N-acetylglucosamine-L-ala-D-glu-meso-2-6-diaminopimeloyl-D-ala-D-ala  (cytosol)
   Genes: 1036177_._3_._peg_._2500

6. UDP-N-acetyl-D-glucosamine:N-acetyl-alpha-D-muramyl(oyl-L-Ala-gamma-D-Glu-L-Lys-D-Ala-D-Ala)-diphosphoundecaprenol 4-beta-N-acetylglucosaminlytransferase (rxn03933_c), EC 2.4.1.227
   UDP-N-acetylglucosamine + MurAc(oyl-L-Ala-D-gamma-Glu-L-Lys-D-Ala-D-Ala)-diphospho- undecaprenol <=> UDP + Undecaprenyl-diphospho-N-acetylmuramoyl-(N-acetylglucosamine)-L-alanyl-gamma-D-glutamyl-L-lysyl-D-alanyl-D-alanine  (cytosol)
   Genes: 1036177_._3_._peg_._2500

7. Undecaprenyl-diphospho-N-acetylmuramoyl-(N-acetylglucosamine)-L-alanyl-gamma-D-glutamyl-L-lysyl-D-alanyl-D-alanine:ammonia ligase (ADP-forming) (rxn03407_c), EC 6.3.5.-
   ATP + NH3 + Undecaprenyl-diphospho-N-acetylmuramoyl-(N-acetylglucosamine)-L-alanyl-gamma-D-glutamyl-L-lysyl-D-alanyl-D-alanine => ADP + Phosphate + H+ + Undecaprenyl-diphospho-N-acetylmuramoyl-(N-acetylglucosamine)-L-alanyl-D-isoglutaminyl-L-lysyl-D-alanyl-D-alanine  (cytosol)
   Genes: 1036177_._3_._peg_._1925